Glycine, serine and threonine metabolism in an organism or community that the file does not name
Subsystem of TBepi149 (celawson87/reverseEcology), a genome-scale metabolic model of an organism or community that the file does not name. It holds 8 reactions and 9 genes.
The model file names no subsystems; reactions are grouped by the subsystem or pathway that their identifiers have in BiGG, VMH, KEGG or MetaCyc, so a group may be only a fragment of its pathway.

- NADP + L-Homoserine <=> NADPH + H+ + L-Aspartate4-semialdehyde in the cytosol. L-Homoserine:NADP+ oxidoreductase (EC 1.1.1.3), encoded by TBepi149_CDS_952.
- NAD + L-Homoserine <=> NADH + H+ + L-Aspartate4-semialdehyde in the cytosol. L-Homoserine:NAD+ oxidoreductase (EC 1.1.1.3), encoded by TBepi149_CDS_952.
- NAD + 3-Phosphoglycerate <=> NADH + H+ + 3-Phosphonooxypyruvate in the cytosol. 3-Phospho-D-glycerate:NAD+ 2-oxidoreductase (EC 1.1.1.95), encoded by TBepi149_CDS_862.
- 2-Oxoglutarate + phosphoserine <=> L-Glutamate + 3-Phosphonooxypyruvate in the cytosol. 3-Phosphoserine:2-oxoglutarate aminotransferase (EC 2.6.1.52), encoded by TBepi149_CDS_860.
- H2O + O-Phospho-L-homoserine => Phosphate + H+ + L-Threonine in the cytosol. O-Phospho-L-homoserine phospho-lyase (adding water) (EC 4.2.3.1, 4.2.99.2), encoded by TBepi149_CDS_953 or TBepi149_CDS_954.
- H2O + Glycine + 5-10-Methylenetetrahydrofolate <=> L-Serine + Tetrahydrofolate in the cytosol. 5,10-Methylenetetrahydrofolate:glycine hydroxymethyltransferase (EC 2.1.2.1), encoded by TBepi149_CDS_961.
- L-Serine + Indoleglycerol phosphate => H2O + L-Tryptophan + Glyceraldehyde3-phosphate in the cytosol. L-Serine hydro-lyase (adding indoleglycerol-phosphate) (EC 4.2.1.20), encoded by TBepi149_CDS_995 and TBepi149_CDS_996.
- H2O + phosphoserine => Phosphate + L-Serine + H+ in the cytosol. L-O-Phosphoserine phosphohydrolase (EC 3.1.3.3), encoded by TBepi149_CDS_1423.

Genes: TBepi149_CDS_952, TBepi149_CDS_862, TBepi149_CDS_953, TBepi149_CDS_954, TBepi149_CDS_995, TBepi149_CDS_996, TBepi149_CDS_860, TBepi149_CDS_961, TBepi149_CDS_1423